Organism: Mus musculus
Category: Metabolic
Propagated by homology from PW020640

Description
A triglyceride (TG, triacylglycerol, TAG, or triacylglyceride) is an ester derived from glycerol and three fatty acids. Triglycerides are the main constituents of body fat in humans and other animals, as well as vegetable fat. They are also present in the blood to enable the bidirectional transference of adipose fat and blood glucose from the liver, and are a major component of human skin oils (Wikipedia). De novo biosynthesis of triglycerides is also known as the phosphatidic acid pathway, and it is mainly associated with the liver and adipose tissue. All membrane-localized enzymes are coloured dark green in the image. First, dihydroxyacetone phosphate (or glycerone phosphate) from glycolysis is used by the cytosolic enzyme glycerol-3-phosphate dehydrogenase [NAD(+)] to synthesize sn-glycerol 3-phosphate. Second, the mitochondrial outer membrane enzyme glycerol-3-phosphate acyltransferase esterifies an acyl-group to the sn-1 position of sn-glycerol 3-phosphate to form 1-acyl-sn-glycerol 3-phosphate (lysophosphatidic acid or LPA). The next three steps are localized to the endoplasmic reticulum membrane. The enzyme 1-acyl-sn-glycerol-3-phosphate acyltransferase converts LPA into phosphatidic acid (1,2-diacyl-sn-glycerol 3-phosphate) by esterifying an acyl-group to the sn-2 position of the glycerol backbone. Next, magnesium-dependent phosphatidate phosphatase catalyzes the conversion of phosphatidic acid into diacylglycerol. Last, the enzyme diacylglycerol O-acyltransferase synthesizes triacylglycerol from diacylglycerol and a fatty acyl-CoA.

Reactions
1. NADH + Dihydroxyacetone phosphate + Hydrogen Ion => NAD + Glycerol 3-phosphate; catalysed by Glycerol-3-phosphate dehydrogenase [NAD(+)], cytoplasmic (Gpd1)
2. Docosanoyl-CoA + Glycerol 3-phosphate => Coenzyme A + LPA(22:0/0:0); catalysed by Glycerol-3-phosphate acyltransferase 1, mitochondrial (Gpam)
3. Transport: LPA(22:0/0:0) [Mitochondrial Outer Membrane] => LPA(22:0/0:0) [Endoplasmic Reticulum Membrane]
4. LPA(22:0/0:0) + Erucoyl-CoA => Coenzyme A + PA(22:0/22:1(13Z)); catalysed by 1-acyl-sn-glycerol-3-phosphate acyltransferase beta (Agpat2)
5. Water + PA(22:0/22:1(13Z)) => DG(22:0/22:1(13Z)/0:0) + Phosphate; catalysed by Phosphatidate phosphatase LPIN1 (Lpin1)
6. Tetracosanoyl-CoA + DG(22:0/22:1(13Z)/0:0) => Coenzyme A + TG(22:0/22:1(13Z)/24:0); catalysed by Diacylglycerol O-acyltransferase 1 (Dgat1)

Linked pathways
Glycolysis via Dihydroxyacetone phosphate

Proteins
Diacylglycerol O-acyltransferase 1 (Dgat1, Q9Z2A7); Glycerol-3-phosphate acyltransferase 1, mitochondrial (Gpam, Q61586); Phosphatidate phosphatase LPIN1 (Lpin1, Q91ZP3); 1-acyl-sn-glycerol-3-phosphate acyltransferase beta (Agpat2, Q8K3K7); Glycerol-3-phosphate dehydrogenase [NAD(+)], cytoplasmic (Gpd1, P13707)

Metabolites
Coenzyme A; DG(22:0/22:1(13Z)/0:0); Dihydroxyacetone phosphate; Docosanoyl-CoA; Erucoyl-CoA; Glycerol 3-phosphate; Hydrogen Ion; LPA(22:0/0:0); NAD; NADH; PA(22:0/22:1(13Z)); Phosphate; TG(22:0/22:1(13Z)/24:0); Tetracosanoyl-CoA; Water

References
PMID 8944226

Pathway: De Novo Triacylglycerol Biosynthesis TG(22:0/22:1(13Z)/24:0) (SMP0068254, PW069264)